Generic genome-scale metabolic model of Homo sapiens (QuantitativeBiology/ai-hackathon-humangem): Transport reactions (part 9 of 22)
Organism: Homo sapiens
4018 reactions and 538 genes.

1176. 3-Dehydrocholic acid transport via bicarbonate countertransport
   HCO3- [cytosol] + 3-dehydrocholic acid [extracellular] <=> HCO3- [extracellular] + 3-dehydrocholic acid [cytosol]
   Genes: SLCO1B3 or SLCO1B1 or SLC51A or SLC51B
   Evidence: PMID 25210150, 26579438

1177. 3-dehydro-deoxycholic acid transport via bicarbonate countertransport
   HCO3- [cytosol] + 3-dehydro-Deoxycholate [extracellular] <=> HCO3- [extracellular] + 3-dehydro-Deoxycholate [cytosol]
   Genes: SLCO1B3 or SLCO1B1 or SLC51A or SLC51B
   Evidence: PMID 25210150, 26579438

1178. 3-dehydro-lithocholic acid transport via bicarbonate countertransport
   HCO3- [cytosol] + 3-dehydro-Lithocholate [extracellular] <=> HCO3- [extracellular] + 3-dehydro-Lithocholate [cytosol]
   Genes: SLCO1B3 or SLCO1B1 or SLC51A or SLC51B
   Evidence: PMID 25210150, 26579438

1179. 7-Dehydrochenodeoxycholic acid transport via bicarbonate countertransport
   HCO3- [cytosol] + 7-dehydrochenodeoxycholic acid [extracellular] <=> HCO3- [extracellular] + 7-dehydrochenodeoxycholic acid [cytosol]
   Genes: SLCO1B3 or SLCO1B1 or SLC51A or SLC51B
   Evidence: PMID 25210150, 26579438

1180. 7-Dehydrocholic acid transport via bicarbonate countertransport
   HCO3- [cytosol] + 7-dehydrocholic acid [extracellular] <=> HCO3- [extracellular] + 7-dehydrocholic acid [cytosol]
   Genes: SLCO1B3 or SLCO1B1 or SLC51A or SLC51B
   Evidence: PMID 25210150, 26579438

1181. Cholic acid 3-sulfate transport via bicarbonate countertransport
   HCO3- [cytosol] + Cholic acid 3-sulfate [extracellular] <=> HCO3- [extracellular] + Cholic acid 3-sulfate [cytosol]
   Genes: SLCO1B3 or SLCO1B1
   Evidence: PMID 19131563

1182. Chenodeoxycholic acid 3-sulfate transport via bicarbonate countertransport
   HCO3- [cytosol] + sulfochenodeoxycholate [extracellular] <=> HCO3- [extracellular] + sulfochenodeoxycholate [cytosol]
   Genes: SLCO1B3 or SLCO1B1
   Evidence: PMID 19131563

1183. Coprostanol transport via bicarbonate countertransport
   HCO3- [cytosol] + Coprostanol [extracellular] <=> HCO3- [extracellular] + Coprostanol [cytosol]
   Genes: SLCO1B3 or SLCO1B1
   Evidence: PMID 25210150, 26579438

1184. Deoxycholic acid 3-sulfate transport via bicarbonate countertransport
   HCO3- [cytosol] + Deoxycholic acid 3-sulfate [extracellular] <=> HCO3- [extracellular] + Deoxycholic acid 3-sulfate [cytosol]
   Genes: SLCO1B3 or SLCO1B1
   Evidence: PMID 19131563

1185. Glycocholic acid 3-sulfate transport via bicarbonate countertransport
   HCO3- [cytosol] + Glycocholic acid 3-sulfate [extracellular] <=> HCO3- [extracellular] + Glycocholic acid 3-sulfate [cytosol]
   Genes: SLCO1B3 or SLCO1B1
   Evidence: PMID 19131563

1186. Glycochenodeoxycholic acid 3-sulfate via bicarbonate countertransport
   HCO3- [cytosol] + Glycochenodeoxycholic acid 3-sulfate [extracellular] <=> HCO3- [extracellular] + Glycochenodeoxycholic acid 3-sulfate [cytosol]
   Genes: SLCO1B3 or SLCO1B1
   Evidence: PMID 19131563

1187. Glycodeoxycholic acid 3-sulfate via bicarbonate countertransport
   HCO3- [cytosol] + Glycodeoxycholic acid 3-sulfate [extracellular] <=> HCO3- [extracellular] + Glycodeoxycholic acid 3-sulfate [cytosol]
   Genes: SLCO1B3 or SLCO1B1
   Evidence: PMID 19131563

1188. Glycoursodeoxycholic acid 3-sulfate via bicarbonate countertransport
   HCO3- [cytosol] + Glycoursodeoxycholic acid 3-sulfate [extracellular] <=> HCO3- [extracellular] + Glycoursodeoxycholic acid 3-sulfate [cytosol]
   Genes: SLCO1B3 or SLCO1B1
   Evidence: PMID 19131563

1189. hyocholic acid transport via bicarbonate countertransport
   HCO3- [cytosol] + hyocholic acid [extracellular] <=> HCO3- [extracellular] + hyocholic acid [cytosol]
   Genes: SLCO1B3 or SLCO1B1 or SLC51A or SLC51B
   Evidence: PMID 25210150, 26579438

1190. Isochenodeoxycholic acid transport via bicarbonate countertransport
   HCO3- [cytosol] + isochenodeoxycholic acid [extracellular] <=> HCO3- [extracellular] + isochenodeoxycholic acid [cytosol]
   Genes: SLCO1B3 or SLCO1B1 or SLC51A or SLC51B
   Evidence: PMID 25210150, 26579438

1191. Isocholic acid transport via bicarbonate countertransport
   HCO3- [cytosol] + isocholic acid [extracellular] <=> HCO3- [extracellular] + isocholic acid [cytosol]
   Genes: SLCO1B3 or SLCO1B1 or SLC51A or SLC51B
   Evidence: PMID 25210150, 26579438

1192. Lithocholic acid 3-sulfate transport via bicarbonate countertransport
   HCO3- [cytosol] + Lithocholic acid 3-sulfate [extracellular] <=> HCO3- [extracellular] + Lithocholic acid 3-sulfate [cytosol]
   Genes: SLCO1B3 or SLCO1B1
   Evidence: PMID 19131563

1193. Taurocholic acid 3-sulfate transport via bicarbonate countertransport
   HCO3- [cytosol] + Taurocholic acid 3-sulfate [extracellular] <=> HCO3- [extracellular] + Taurocholic acid 3-sulfate [cytosol]
   Genes: SLCO1B3 or SLCO1B1
   Evidence: PMID 19131563

1194. Taurochenodeoxycholic acid 3-sulfate transport via bicarbonate countertransport
   HCO3- [cytosol] + Taurochenodeoxycholic acid 3-sulfate [extracellular] <=> HCO3- [extracellular] + Taurochenodeoxycholic acid 3-sulfate [cytosol]
   Genes: SLCO1B3 or SLCO1B1
   Evidence: PMID 19131563

1195. Taurodeoxycholic acid 3-sulfate transport via bicarbonate countertransport
   HCO3- [cytosol] + Taurodeoxycholic acid 3-sulfate [extracellular] <=> HCO3- [extracellular] + Taurodeoxycholic acid 3-sulfate [cytosol]
   Genes: SLCO1B3 or SLCO1B1
   Evidence: PMID 19131563

1196. taurohyocholic acid transport via bicarbonate countertransport
   HCO3- [cytosol] + taurohyocholic acid [extracellular] <=> HCO3- [extracellular] + taurohyocholic acid [cytosol]
   Genes: SLCO1B3 or SLCO1B1 or SLC51A or SLC51B
   Evidence: PMID 25210150, 26579438

1197. Tauroursodeoxycholic acid 3-sulfate transport via bicarbonate countertransport
   HCO3- [cytosol] + Tauroursodeoxycholic acid 3-sulfate [extracellular] <=> HCO3- [extracellular] + Tauroursodeoxycholic acid 3-sulfate [cytosol]
   Genes: SLCO1B3 or SLCO1B1
   Evidence: PMID 19131563

1198. Ursocholic acid transport via bicarbonate countertransport
   HCO3- [cytosol] + ursocholic acid [extracellular] <=> HCO3- [extracellular] + ursocholic acid [cytosol]
   Genes: SLCO1B3 or SLCO1B1 or SLC51A or SLC51B
   Evidence: PMID 25210150, 26579438

1199. Ursodeoxycholic acid 3-sulfate transport via bicarbonate countertransport
   HCO3- [cytosol] + Ursodeoxycholic acid 3-sulfate [extracellular] <=> HCO3- [extracellular] + Ursodeoxycholic acid 3-sulfate [cytosol]
   Genes: SLCO1B3 or SLCO1B1
   Evidence: PMID 19131563

1200. Ursodeoxycholic acid transport via bicarbonate countertransport
   HCO3- [cytosol] + ursodeoxycholate [extracellular] <=> HCO3- [extracellular] + ursodeoxycholate [cytosol]
   Genes: SLCO1B3 or SLCO1B1 or SLC51A or SLC51B
   Evidence: PMID 25210150, 26579438

1201. Transport of Bile Acid, Ursodeoxycholate, Active Transport
   ATP [cytosol] + H2O [cytosol] + ursodeoxycholate [cytosol] => ADP [cytosol] + H+ [cytosol] + Pi [cytosol] + ursodeoxycholate [extracellular]
   Genes: ABCC2 or ABCB11 or ABCC3 or ABCC4
   Evidence: PMID 19498215

1202. Ursodeoxycholic acid transport via sodium cotransport
   2 Na+ [extracellular] + ursodeoxycholate [extracellular] => 2 Na+ [cytosol] + ursodeoxycholate [cytosol]
   Genes: SLC10A1 or SLC10A2
   Evidence: PMID 25210150, 26579438

1203. Ursodeoxycholic acid 3-sulfate ABC bile acid transporter
   ATP [cytosol] + H2O [cytosol] + Ursodeoxycholic acid 3-sulfate [cytosol] => ADP [cytosol] + H+ [cytosol] + Pi [cytosol] + Ursodeoxycholic acid 3-sulfate [extracellular]
   Genes: ABCC2 or ABCC3 or ABCG2 or ABCC4
   Evidence: PMID 19131563, 25210150

1204. Ursocholic acid ABC bile acid transporter
   ATP [cytosol] + H2O [cytosol] + ursocholic acid [cytosol] => ADP [cytosol] + H+ [cytosol] + Pi [cytosol] + ursocholic acid [extracellular]
   Genes: ABCC2 or ABCB11 or ABCC3 or ABCC4
   Evidence: PMID 25210150, 26579438, 23506869

1205. Ursocholic acid transport via sodium cotransport
   2 Na+ [extracellular] + ursocholic acid [extracellular] => 2 Na+ [cytosol] + ursocholic acid [cytosol]
   Genes: SLC10A1 or SLC10A2
   Evidence: PMID 25210150, 26579438

1206. Tauroursodeoxycholic acid 3-sulfate ABC bile acid transporter
   ATP [cytosol] + H2O [cytosol] + Tauroursodeoxycholic acid 3-sulfate [cytosol] => ADP [cytosol] + H+ [cytosol] + Pi [cytosol] + Tauroursodeoxycholic acid 3-sulfate [extracellular]
   Genes: ABCC2 or ABCC3 or ABCG2 or ABCC4
   Evidence: PMID 19131563, 25210150

1207. transport of taurohyocholic acid (cytosol to extracellular)
   ATP [cytosol] + H2O [cytosol] + taurohyocholic acid [cytosol] => ADP [cytosol] + H+ [cytosol] + Pi [cytosol] + taurohyocholic acid [extracellular]
   Genes: ABCC2 or ABCB11 or ABCC3
   Evidence: PMID 17404808, 19498215

1208. taurohyocholic acid transport via sodium cotransport
   2 Na+ [extracellular] + taurohyocholic acid [extracellular] => 2 Na+ [cytosol] + taurohyocholic acid [cytosol]
   Genes: SLC10A1 or SLC10A2
   Evidence: PMID 25210150, 26579438

1209. Taurodeoxycholic acid 3-sulfate ABC bile acid transporter
   ATP [cytosol] + H2O [cytosol] + Taurodeoxycholic acid 3-sulfate [cytosol] => ADP [cytosol] + H+ [cytosol] + Pi [cytosol] + Taurodeoxycholic acid 3-sulfate [extracellular]
   Genes: ABCC2 or ABCC3 or ABCG2 or ABCC4
   Evidence: PMID 19131563, 25210150

1210. Taurochenodeoxycholic acid 3-sulfate ABC bile acid transporter
   ATP [cytosol] + H2O [cytosol] + Taurochenodeoxycholic acid 3-sulfate [cytosol] => ADP [cytosol] + H+ [cytosol] + Pi [cytosol] + Taurochenodeoxycholic acid 3-sulfate [extracellular]
   Genes: ABCC2 or ABCC3 or ABCG2 or ABCC4
   Evidence: PMID 19131563, 25210150

1211. Taurocholic acid 3-sulfate ABC bile acid transporter
   ATP [cytosol] + H2O [cytosol] + Taurocholic acid 3-sulfate [cytosol] => ADP [cytosol] + H+ [cytosol] + Pi [cytosol] + Taurocholic acid 3-sulfate [extracellular]
   Genes: ABCC2 or ABCC3 or ABCG2 or ABCC4
   Evidence: PMID 19131563, 25210150

1212. Lithocholic acid 3-sulfate ABC bile acid transporter
   ATP [cytosol] + H2O [cytosol] + Lithocholic acid 3-sulfate [cytosol] => ADP [cytosol] + H+ [cytosol] + Pi [cytosol] + Lithocholic acid 3-sulfate [extracellular]
   Genes: ABCC2 or ABCC3 or ABCG2 or ABCC4
   Evidence: PMID 19131563, 25210150

1213. Isocholic acid ABC bile acid transporter
   ATP [cytosol] + H2O [cytosol] + isocholic acid [cytosol] => ADP [cytosol] + H+ [cytosol] + Pi [cytosol] + isocholic acid [extracellular]
   Genes: ABCC2 or ABCB11 or ABCC3 or ABCC4
   Evidence: PMID 25210150, 26579438, 23506869

1214. Isocholic acid transport via sodium cotransport
   2 Na+ [extracellular] + isocholic acid [extracellular] => 2 Na+ [cytosol] + isocholic acid [cytosol]
   Genes: SLC10A1 or SLC10A2
   Evidence: PMID 25210150, 26579438

1215. Isochenodeoxycholic acid ABC bile acid transporter
   ATP [cytosol] + H2O [cytosol] + isochenodeoxycholic acid [cytosol] => ADP [cytosol] + H+ [cytosol] + Pi [cytosol] + isochenodeoxycholic acid [extracellular]
   Genes: ABCC2 or ABCB11 or ABCC3 or ABCC4
   Evidence: PMID 25210150, 26579438, 23506869

1216. Isochenodeoxycholic acid transport via sodium cotransport
   2 Na+ [extracellular] + isochenodeoxycholic acid [extracellular] => 2 Na+ [cytosol] + isochenodeoxycholic acid [cytosol]
   Genes: SLC10A1 or SLC10A2
   Evidence: PMID 25210150, 26579438

1217. transport of hyocholic acid (cytosol to extracellular)
   ATP [cytosol] + H2O [cytosol] + hyocholic acid [cytosol] => ADP [cytosol] + H+ [cytosol] + Pi [cytosol] + hyocholic acid [extracellular]
   Genes: ABCC2 or ABCB11 or ABCC3
   Evidence: PMID 17404808, 19498215

1218. transport of hyocholic acid (cytosol to extracellular)
   2 Na+ [extracellular] + hyocholic acid [extracellular] => 2 Na+ [cytosol] + hyocholic acid [cytosol]
   Genes: SLC10A1 or SLC10A2
   Evidence: PMID 17404808, 19498215

1219. Bile salt transport (hyocholic acid)
   hyocholic acid [cytosol] <=> hyocholic acid [endoplasmic reticulum]
   Evidence: PMID 15975683

1220. Glycoursodeoxycholic acid 3-sulfate ABC bile acid transporter
   ATP [cytosol] + H2O [cytosol] + Glycoursodeoxycholic acid 3-sulfate [cytosol] => ADP [cytosol] + H+ [cytosol] + Pi [cytosol] + Glycoursodeoxycholic acid 3-sulfate [extracellular]
   Genes: ABCC2 or ABCC3 or ABCG2 or ABCC4
   Evidence: PMID 19131563, 25210150

1221. Glycodeoxycholic acid 3-sulfate ABC bile acid transporter
   ATP [cytosol] + H2O [cytosol] + Glycodeoxycholic acid 3-sulfate [cytosol] => ADP [cytosol] + H+ [cytosol] + Pi [cytosol] + Glycodeoxycholic acid 3-sulfate [extracellular]
   Genes: ABCC2 or ABCC3 or ABCG2 or ABCC4
   Evidence: PMID 19131563, 25210150

1222. Glycochenodeoxycholic acid 3-sulfate ABC bile acid transporter
   ATP [cytosol] + H2O [cytosol] + Glycochenodeoxycholic acid 3-sulfate [cytosol] => ADP [cytosol] + H+ [cytosol] + Pi [cytosol] + Glycochenodeoxycholic acid 3-sulfate [extracellular]
   Genes: ABCC2 or ABCC3 or ABCG2 or ABCC4
   Evidence: PMID 19131563, 25210150

1223. Glycocholic acid 3-sulfate ABC bile acid transporter
   ATP [cytosol] + H2O [cytosol] + Glycocholic acid 3-sulfate [cytosol] => ADP [cytosol] + H+ [cytosol] + Pi [cytosol] + Glycocholic acid 3-sulfate [extracellular]
   Genes: ABCC2 or ABCC3 or ABCG2 or ABCC4
   Evidence: PMID 19131563, 25210150

1224. Deoxycholic acid 3-sulfate ABC bile acid transporter
   ATP [cytosol] + H2O [cytosol] + Deoxycholic acid 3-sulfate [cytosol] => ADP [cytosol] + H+ [cytosol] + Pi [cytosol] + Deoxycholic acid 3-sulfate [extracellular]
   Genes: ABCC2 or ABCC3 or ABCG2 or ABCC4
   Evidence: PMID 19131563, 25210150

1225. Coprostanol ABC bile acid transporter
   ATP [cytosol] + H2O [cytosol] + Coprostanol [cytosol] => ADP [cytosol] + H+ [cytosol] + Pi [cytosol] + Coprostanol [extracellular]
   Genes: ABCC2 or ABCC3 or ABCC4
   Evidence: PMID 25210150, 26579438, 23506869

1226. Coprostanol transport via sodium cotransport
   2 Na+ [extracellular] + Coprostanol [extracellular] => 2 Na+ [cytosol] + Coprostanol [cytosol]
   Genes: SLC10A1 or SLC10A2
   Evidence: PMID 25210150, 26579438

1227. Transport of Bile Acid, Sulfochenodeoxycholate, Active Transport
   ATP [cytosol] + H2O [cytosol] + sulfochenodeoxycholate [cytosol] => ADP [cytosol] + H+ [cytosol] + Pi [cytosol] + sulfochenodeoxycholate [extracellular]
   Genes: ABCC2 or ABCC3 or ABCG2 or ABCC4
   Evidence: PMID 19498215

1228. transport of sulfochenodeoxycholate (cytosol to extracellular)
   2 Na+ [extracellular] + sulfochenodeoxycholate [extracellular] => 2 Na+ [cytosol] + sulfochenodeoxycholate [cytosol]
   Genes: SLC10A1 or SLC10A2
   Evidence: PMID 11076396, 11819755, 17404808, 6384004

1229. Cholic acid 3-sulfate ABC bile acid transporter
   ATP [cytosol] + H2O [cytosol] + Cholic acid 3-sulfate [cytosol] => ADP [cytosol] + H+ [cytosol] + Pi [cytosol] + Cholic acid 3-sulfate [extracellular]
   Genes: ABCC2 or ABCC3 or ABCG2 or ABCC4
   Evidence: PMID 19131563, 25210150

1230. 7-Dehydrocholic acid ABC bile acid transporter
   ATP [cytosol] + H2O [cytosol] + 7-dehydrocholic acid [cytosol] => ADP [cytosol] + H+ [cytosol] + Pi [cytosol] + 7-dehydrocholic acid [extracellular]
   Genes: ABCC2 or ABCB11 or ABCC3 or ABCC4
   Evidence: PMID 25210150, 26579438, 23506869

1231. 7-Dehydrocholic acid transport via sodium cotransport
   2 Na+ [extracellular] + 7-dehydrocholic acid [extracellular] => 2 Na+ [cytosol] + 7-dehydrocholic acid [cytosol]
   Genes: SLC10A1 or SLC10A2
   Evidence: PMID 25210150, 26579438

1232. 7-Dehydrochenodeoxycholic acid ABC bile acid transporter
   ATP [cytosol] + H2O [cytosol] + 7-dehydrochenodeoxycholic acid [cytosol] => ADP [cytosol] + H+ [cytosol] + Pi [cytosol] + 7-dehydrochenodeoxycholic acid [extracellular]
   Genes: ABCC2 or ABCB11 or ABCC3 or ABCC4
   Evidence: PMID 25210150, 26579438, 23506869

1233. 7-Dehydrochenodeoxycholic acid transport via sodium cotransport
   2 Na+ [extracellular] + 7-dehydrochenodeoxycholic acid [extracellular] => 2 Na+ [cytosol] + 7-dehydrochenodeoxycholic acid [cytosol]
   Genes: SLC10A1 or SLC10A2
   Evidence: PMID 25210150, 26579438

1234. 3-dehydro-lithocholic acid ABC bile acid transporter
   ATP [cytosol] + H2O [cytosol] + 3-dehydro-Lithocholate [cytosol] => ADP [cytosol] + H+ [cytosol] + Pi [cytosol] + 3-dehydro-Lithocholate [extracellular]
   Genes: ABCC2 or ABCB11 or ABCC3
   Evidence: PMID 25210150, 26579438

1235. 3-dehydro-lithocholic acid transport via sodium cotransport
   2 Na+ [extracellular] + 3-dehydro-Lithocholate [extracellular] => 2 Na+ [cytosol] + 3-dehydro-Lithocholate [cytosol]
   Genes: SLC10A1 or SLC10A2
   Evidence: PMID 25210150, 26579438

1236. 3-dehydro-deoxycholic acid ABC bile acid transporter
   ATP [cytosol] + H2O [cytosol] + 3-dehydro-Deoxycholate [cytosol] => ADP [cytosol] + H+ [cytosol] + Pi [cytosol] + 3-dehydro-Deoxycholate [extracellular]
   Genes: ABCC2 or ABCB11 or ABCC3
   Evidence: PMID 25210150, 26579438

1237. 3-dehydro-deoxycholic acid transport via sodium cotransport
   2 Na+ [extracellular] + 3-dehydro-Deoxycholate [extracellular] => 2 Na+ [cytosol] + 3-dehydro-Deoxycholate [cytosol]
   Genes: SLC10A1 or SLC10A2
   Evidence: PMID 25210150, 26579438

1238. 3-Dehydrocholic acid ABC bile acid transporter
   ATP [cytosol] + H2O [cytosol] + 3-dehydrocholic acid [cytosol] => ADP [cytosol] + H+ [cytosol] + Pi [cytosol] + 3-dehydrocholic acid [extracellular]
   Genes: ABCC2 or ABCB11 or ABCC3 or ABCC4
   Evidence: PMID 25210150, 26579438, 23506869

1239. 3-Dehydrocholic acid transport via sodium cotransport
   2 Na+ [extracellular] + 3-dehydrocholic acid [extracellular] => 2 Na+ [cytosol] + 3-dehydrocholic acid [cytosol]
   Genes: SLC10A1 or SLC10A2
   Evidence: PMID 25210150, 26579438

1240. 3-Dehydrochenodeoxycholic acid ABC bile acid transporter
   ATP [cytosol] + H2O [cytosol] + 3-dehydrochenodeoxycholic acid [cytosol] => ADP [cytosol] + H+ [cytosol] + Pi [cytosol] + 3-dehydrochenodeoxycholic acid [extracellular]
   Genes: ABCC2 or ABCB11 or ABCC3 or ABCC4
   Evidence: PMID 25210150, 26579438, 23506869

1241. 3-Dehydrochenodeoxycholic acid transport via sodium cotransport
   2 Na+ [extracellular] + 3-dehydrochenodeoxycholic acid [extracellular] => 2 Na+ [cytosol] + 3-dehydrochenodeoxycholic acid [cytosol]
   Genes: SLC10A1 or SLC10A2
   Evidence: PMID 25210150, 26579438

1242. transport of thyroxine (cytosol to extracellular)
   thyroxine [cytosol] <=> thyroxine [extracellular]
   Genes: SLCO4A1 or SLCO1B1 or SLCO1C1 or SLC16A2 or SLCO3A1
   Evidence: PMID 12883891, 12856180, 11023036, 1554704, 18021224, 4553030, 793184, 8725559, 8781017, 12739169

1243. transport of triiodothyronine (cytosol to extracellular)
   HCO3- [cytosol] + triiodothyronine [extracellular] => HCO3- [extracellular] + triiodothyronine [cytosol]
   Genes: SLCO1A2 or SLCO4A1 or SLCO1B3 or SLCO1B1 or SLCO1C1

1244. transport of triiodothyronine (cytosol to extracellular)
   triiodothyronine [cytosol] <=> triiodothyronine [extracellular]
   Genes: SLC16A2
   Evidence: PMID 12883891, 12856180, 11023036, 1554704, 18021224, 4553030, 793184, 8725559, 8781017, 12739169

1245. transport of triiodothyronine (cytosol to endoplasmic reticulum)
   triiodothyronine [cytosol] <=> triiodothyronine [endoplasmic reticulum]

1246. transport of prostaglandin E2 (cytosol to extracellular)
   HCO3- [cytosol] + prostaglandin E2 [extracellular] => HCO3- [extracellular] + prostaglandin E2 [cytosol]
   Genes: SLCO1A2 or SLCO4A1 or SLCO2A1 or SLCO3A1

1247. transport of prostaglandin E2 (cytosol to extracellular)
   ATP [cytosol] + H2O [cytosol] + prostaglandin E2 [cytosol] => ADP [cytosol] + H+ [cytosol] + Pi [cytosol] + prostaglandin E2 [extracellular]
   Genes: ABCC4

1248. transport of prostaglandin E2 (cytosol to extracellular)
   prostaglandin E2 [extracellular] => prostaglandin E2 [cytosol]
   Genes: SLC22A2 or SLC22A3 or SLCO2A1 or SLC22A1 or SLCO3A1
   Evidence: PMID 12883891, 12856180, 11023036, 1554704, 18021224, 4553030, 793184, 8725559, 8781017, 12739169

1249. Transport of Prostaglandin E2, Endoplasmatic Reticulum, EC 6.2.1.2
   prostaglandin E2 [endoplasmic reticulum] <=> prostaglandin E2 [cytosol]

1250. Transport of Prostaglandin E2, Mitochondrial
   prostaglandin E2 [mitochondria] <=> prostaglandin E2 [cytosol]

1251. transport of chloride (cytosol to extracellular)
   2 chloride [extracellular] + HCO3- [cytosol] => 2 chloride [cytosol] + HCO3- [extracellular]
   Genes: SLC4A8 or SLC4A10 or SLC26A6

1252. transport of chloride (cytosol to extracellular)
   chloride [extracellular] + 2 HCO3- [cytosol] => chloride [cytosol] + 2 HCO3- [extracellular]
   Genes: SLC26A8 or SLC26A7 or SLC26A2 or SLC26A9

1253. transport of estradiol-17beta 3-glucuronide (cytosol to extracellular)
   estradiol-17beta 3-glucuronide [extracellular] + HCO3- [cytosol] => estradiol-17beta 3-glucuronide [cytosol] + HCO3- [extracellular]
   Genes: SLCO1A2 or SLCO4A1 or SLCO1B3 or SLCO1B1 or SLCO1C1

1254. transport of estradiol-17beta 3-glucuronide (cytosol to endoplasmic reticulum)
   estradiol-17beta 3-glucuronide [cytosol] <=> estradiol-17beta 3-glucuronide [endoplasmic reticulum]
   Genes: SLCO1A2 or SLCO4A1 or SLCO1B3 or SLCO1B1 or SLCO1C1

1255. transport of estradiol-17beta 3-glucuronide (cytosol to extracellular)
   ATP [cytosol] + estradiol-17beta 3-glucuronide [cytosol] + H2O [cytosol] => ADP [cytosol] + estradiol-17beta 3-glucuronide [extracellular] + H+ [cytosol] + Pi [cytosol]
   Genes: ABCC4

1256. 17Beta-Estradiol 3-Glucosiduronic Acid Transport by ABCa8
   ATP [cytosol] + estradiol-17beta 3-glucuronide [extracellular] + H2O [cytosol] => ADP [cytosol] + estradiol-17beta 3-glucuronide [cytosol] + H+ [cytosol] + Pi [cytosol]
   Genes: ABCA8

1257. transport of oxalate (cytosol to extracellular)
   2 HCO3- [cytosol] + oxalate [extracellular] => 2 HCO3- [extracellular] + oxalate [cytosol]
   Genes: SLC26A3 or SLC26A1 or SLC26A2

1258. Mitochondrial Carrier (Mc) Tcdb:2.A.29.7.2
   citrate [mitochondria] + oxalate [cytosol] <=> citrate [cytosol] + oxalate [mitochondria]
   Genes: SLC25A1
   Evidence: PMID 14598172, 16919238, 17173541, 18406340, 8132483

1259. Citrate Transport, Mitochondrial, EC 4.2.1.56
   citrate [cytosol] + malate [mitochondria] <=> citrate [mitochondria] + malate [cytosol]
   Genes: SLC25A1
   Evidence: PMID 14598172

1260. Mitochondrial Carrier (Mc) Tcdb:2.A.29.7.2
   citrate [cytosol] + succinate [mitochondria] <=> citrate [mitochondria] + succinate [cytosol]
   Genes: SLC25A1
   Evidence: PMID 14598172, 16919238, 17173541, 18406340, 8132483

1261. transport of citrate (cytosol to mitochondria)
   citrate [mitochondria] => citrate [cytosol]

1262. transport of citrate and PEP (cytosol to mitochondria)
   citrate [mitochondria] + PEP [cytosol] <=> citrate [cytosol] + PEP [mitochondria]
   Genes: SLC25A1
   Evidence: PMID 14598172

1263. transport of citrate and isocitrate (cytosol to mitochondria)
   citrate [cytosol] + isocitrate [mitochondria] <=> citrate [mitochondria] + isocitrate [cytosol]
   Genes: SLC25A1
   Evidence: PMID 14598172

1264. transport of citrate and malate (cytosol to mitochondria)
   citrate [mitochondria] + H+ [mitochondria] + malate [cytosol] => citrate [cytosol] + H+ [cytosol] + malate [mitochondria]
   Genes: SLC25A1
   Evidence: PMID 14598172, 18406340, 8132483, 16919238, 17173541

1265. transport of cis-aconitate and citrate (cytosol to mitochondria)
   cis-aconitate [cytosol] + citrate [mitochondria] <=> cis-aconitate [mitochondria] + citrate [cytosol]
   Genes: SLC25A1
   Evidence: PMID 14598172

1266. Mitochondrial Carrier (Mc) Tcdb:2.A.29.7.2
   cis-aconitate [mitochondria] + succinate [cytosol] <=> cis-aconitate [cytosol] + succinate [mitochondria]
   Genes: SLC25A1
   Evidence: PMID 14598172, 16919238, 17173541, 18406340, 8132483

1267. Mitochondrial Carrier (Mc) Tcdb:2.A.29.7.2
   cis-aconitate [mitochondria] + malate [cytosol] <=> cis-aconitate [cytosol] + malate [mitochondria]
   Genes: SLC25A1
   Evidence: PMID 14598172, 16919238, 17173541, 18406340, 8132483

1268. Mitochondrial Carrier (Mc) Tcdb:2.A.29.7.2
   cis-aconitate [mitochondria] + oxalate [cytosol] <=> cis-aconitate [cytosol] + oxalate [mitochondria]
   Genes: SLC25A1
   Evidence: PMID 14598172, 16919238, 17173541, 18406340, 8132483

1269. transport of cis-aconitate and isocitrate (cytosol to mitochondria)
   cis-aconitate [cytosol] + isocitrate [mitochondria] <=> cis-aconitate [mitochondria] + isocitrate [cytosol]
   Genes: SLC25A1
   Evidence: PMID 14598172

1270. transport of cis-aconitate and PEP (cytosol to mitochondria)
   cis-aconitate [mitochondria] + PEP [cytosol] <=> cis-aconitate [cytosol] + PEP [mitochondria]
   Genes: SLC25A1
   Evidence: PMID 14598172

1271. transport of cis-aconitate and succinate (cytosol to mitochondria)
   cis-aconitate [cytosol] + H+ [cytosol] + succinate [mitochondria] => cis-aconitate [mitochondria] + H+ [mitochondria] + succinate [cytosol]
   Genes: SLC25A1
   Evidence: PMID 14598172

1272. Mitochondrial Carrier (Mc) Tcdb:2.A.29.7.2
   isocitrate [mitochondria] + succinate [cytosol] <=> isocitrate [cytosol] + succinate [mitochondria]
   Genes: SLC25A1
   Evidence: PMID 14598172, 16919238, 17173541, 18406340, 8132483

1273. Mitochondrial Carrier (Mc) Tcdb:2.A.29.7.2
   isocitrate [mitochondria] + oxalate [cytosol] <=> isocitrate [cytosol] + oxalate [mitochondria]
   Genes: SLC25A1
   Evidence: PMID 14598172, 16919238, 17173541, 18406340, 8132483

1274. transport of isocitrate and succinate (cytosol to mitochondria)
   H+ [cytosol] + isocitrate [cytosol] + succinate [mitochondria] => H+ [mitochondria] + isocitrate [mitochondria] + succinate [cytosol]
   Genes: SLC25A1
   Evidence: PMID 14598172

1275. transport of isocitrate and PEP (cytosol to mitochondria)
   isocitrate [mitochondria] + PEP [cytosol] <=> isocitrate [cytosol] + PEP [mitochondria]
   Genes: SLC25A1
   Evidence: PMID 14598172

1276. transport of isocitrate and malate (cytosol to mitochondria)
   H+ [cytosol] + isocitrate [cytosol] + malate [mitochondria] => H+ [mitochondria] + isocitrate [mitochondria] + malate [cytosol]
   Genes: SLC25A1
   Evidence: PMID 14598172

1277. transport of fumarate and malate (cytosol to mitochondria)
   fumarate [cytosol] + malate [mitochondria] <=> fumarate [mitochondria] + malate [cytosol]
   Genes: SLC25A11
   Evidence: PMID 14598172, 17173541, 18406340, 10585886, 4424886, 4441366, 5099217, 8329439

1278. transport of fumarate and succinate (cytosol to mitochondria)
   fumarate [cytosol] + succinate [mitochondria] <=> fumarate [mitochondria] + succinate [cytosol]
   Genes: SLC25A10
   Evidence: PMID 14598172, 17173541, 18406340, 10585886, 4424886, 4441366, 5099217, 8329439

1279. transport of fumarate and thiosulfate (cytosol to mitochondria)
   fumarate [cytosol] + thiosulfate [mitochondria] <=> fumarate [mitochondria] + thiosulfate [cytosol]
   Genes: SLC25A10

1280. transport of fumarate and sulfite (cytosol to mitochondria)
   fumarate [cytosol] + sulfite [mitochondria] <=> fumarate [mitochondria] + sulfite [cytosol]
   Genes: SLC25A10

1281. transport of fumarate and sulfate (cytosol to mitochondria)
   fumarate [cytosol] + sulfate [mitochondria] <=> fumarate [mitochondria] + sulfate [cytosol]
   Genes: SLC25A10

1282. transport of sulfate (cytosol to extracellular)
   2 ATP [cytosol] + 2 H2O [cytosol] + sulfate [cytosol] => 2 ADP [cytosol] + 2 H+ [cytosol] + 2 Pi [cytosol] + sulfate [extracellular]
   Evidence: PMID 15297262

1283. transport of sulfate (cytosol to extracellular)
   2 Na+ [extracellular] + sulfate [extracellular] => 2 Na+ [cytosol] + sulfate [cytosol]
   Genes: SLC13A1 or SLC13A4

1284. Active Transport, EC 4.1.3.6
   ATP [cytosol] + H2O [cytosol] + sulfate [cytosol] => ADP [cytosol] + H+ [cytosol] + Pi [cytosol] + sulfate [extracellular]
   Evidence: PMID 15297262

1285. transport of sulfate (cytosol to extracellular)
   3 Na+ [extracellular] + sulfate [extracellular] => 3 Na+ [cytosol] + sulfate [cytosol]
   Genes: SLC13A1

1286. transport of succinate and sulfate (cytosol to mitochondria)
   succinate [cytosol] + sulfate [mitochondria] <=> succinate [mitochondria] + sulfate [cytosol]
   Genes: SLC25A10
   Evidence: PMID 14598172, 10585886, 4424886, 4441366, 5099217, 8329439

1287. transport of succinate and sulfite (cytosol to mitochondria)
   succinate [cytosol] + sulfite [mitochondria] <=> succinate [mitochondria] + sulfite [cytosol]
   Genes: SLC25A10
   Evidence: PMID 14598172, 10585886, 4424886, 4441366, 5099217, 8329439

1288. transport of citrate and succinate (cytosol to mitochondria)
   citrate [cytosol] + H+ [cytosol] + succinate [mitochondria] => citrate [mitochondria] + H+ [mitochondria] + succinate [cytosol]
   Genes: SLC25A1
   Evidence: PMID 14598172

1289. transport of succinate (cytosol to mitochondria)
   Pi [mitochondria] + succinate [cytosol] => Pi [cytosol] + succinate [mitochondria]
   Genes: SLC25A10
   Evidence: PMID 14598172, 10585886, 4424886, 4441366, 5099217, 8329439

1290. transport of succinate (cytosol to peroxisome)
   succinate [cytosol] <=> succinate [peroxisome]
   Genes: PXMP2
   Evidence: PMID 19352492
   Note: PXMP2 forms a non-selective pore in the peroxisomal membrane; Pxmp2-/- mice keep part of this permeability (PMID:19352492)

1291. succinate transport via proton symport
   2 H+ [cytosol] + succinate [cytosol] => 2 H+ [extracellular] + succinate [extracellular]
   Genes: SLC16A1
   Evidence: PMID 32946811, 35363247

1292. transport of succinate (cytosol to extracellular)
   3 Na+ [extracellular] + succinate [extracellular] => 3 Na+ [cytosol] + succinate [cytosol]
   Genes: SLC13A3
   Evidence: PMID 12739168, 12915942

1293. transport of succinate (cytosol to extracellular)
   2 Na+ [extracellular] + succinate [extracellular] => 2 Na+ [cytosol] + succinate [cytosol]
   Genes: SLC13A2

1294. transport of succinate (cytosol to extracellular)
   Na+ [extracellular] + succinate [extracellular] => Na+ [cytosol] + succinate [cytosol]
   Genes: SLC13A2

1295. transport of sulfite (cytosol to extracellular)
   Na+ [cytosol] + sulfite [cytosol] <=> Na+ [extracellular] + sulfite [extracellular]

1296. Transport of Methylmalonate, Antiport with Sulphite
   methylmalonate [cytosol] + sulfite [extracellular] <=> methylmalonate [extracellular] + sulfite [cytosol]
   Evidence: PMID 18213522

1297. Transport of Methylmalonate, Antiport with Sulphate
   methylmalonate [cytosol] + sulfate [extracellular] <=> methylmalonate [extracellular] + sulfate [cytosol]
   Evidence: PMID 18213522

1298. Transport of Methylmalonate, Antiport with Thio-Sulphate
   methylmalonate [cytosol] + thiosulfate [extracellular] <=> methylmalonate [extracellular] + thiosulfate [cytosol]
   Evidence: PMID 18213522

1299. Transport of Methylmalonate, Antiport with Phsophate
   methylmalonate [cytosol] + Pi [extracellular] <=> methylmalonate [extracellular] + Pi [cytosol]
   Evidence: PMID 18213522

1300. transport of malate and thiosulfate (cytosol to mitochondria)
   malate [cytosol] + thiosulfate [mitochondria] <=> malate [mitochondria] + thiosulfate [cytosol]
   Genes: SLC25A10

1301. transport of malate and OAA (cytosol to mitochondria)
   malate [mitochondria] + OAA [cytosol] => malate [cytosol] + OAA [mitochondria]

1302. transport of malate (cytosol to mitochondria)
   malate [cytosol] + Pi [mitochondria] => malate [mitochondria] + Pi [cytosol]
   Genes: SLC25A10
   Evidence: PMID 14598172, 10585886, 4424886, 4441366, 5099217, 8329439

1303. transport of malate and sulfate (cytosol to mitochondria)
   malate [cytosol] + sulfate [mitochondria] <=> malate [mitochondria] + sulfate [cytosol]
   Genes: SLC25A10
   Evidence: PMID 14598172, 10585886, 4424886, 4441366, 5099217, 8329439

1304. transport of malate and sulfite (cytosol to mitochondria)
   malate [cytosol] + sulfite [mitochondria] <=> malate [mitochondria] + sulfite [cytosol]
   Genes: SLC25A10
   Evidence: PMID 14598172, 10585886, 4424886, 4441366, 5099217, 8329439

1305. transport of cis-aconitate and malate (cytosol to mitochondria)
   cis-aconitate [cytosol] + H+ [cytosol] + malate [mitochondria] => cis-aconitate [mitochondria] + H+ [mitochondria] + malate [cytosol]
   Genes: SLC25A1
   Evidence: PMID 14598172

1306. Transport Reaction for Malate
   malate [peroxisome] <=> malate [cytosol]
   Genes: PXMP2
   Evidence: PMID 17173541, 19352492
   Note: PXMP2 forms a non-selective pore in the peroxisomal membrane; Pxmp2-/- mice keep part of this permeability (PMID:19352492)

1307. Transport of L-Malate
   malate [extracellular] <=> malate [cytosol]

1308. sulfite:ferricytochrome-c oxidoreductase, EC 1.8.2.1
   2 ferricytochrome C [mitochondria] + H2O [cytosol] + sulfite [cytosol] => 2 ferrocytochrome C [mitochondria] + 2 H+ [cytosol] + sulfate [cytosol]
   Genes: SUOX
   Evidence: PMID 17459792

1309. transport of malonate and sulfate (cytosol to mitochondria)
   malonate [cytosol] + sulfate [mitochondria] <=> malonate [mitochondria] + sulfate [cytosol]
   Genes: SLC25A10
   Evidence: PMID 14598172, 10585886, 4424886, 4441366, 5099217, 8329439

1310. transport of malonate and sulfite (cytosol to mitochondria)
   malonate [cytosol] + sulfite [mitochondria] <=> malonate [mitochondria] + sulfite [cytosol]
   Genes: SLC25A10
   Evidence: PMID 14598172, 10585886, 4424886, 4441366, 5099217, 8329439

1311. transport of chloride and sulfate (cytosol to extracellular)
   chloride [extracellular] + 2 sulfate [cytosol] => chloride [cytosol] + 2 sulfate [extracellular]
   Genes: SLC26A6

1312. transport of oxalate and sulfate (cytosol to extracellular)
   oxalate [cytosol] + 2 sulfate [extracellular] => oxalate [extracellular] + 2 sulfate [cytosol]
   Genes: SLC26A6

1313. transport of sulfate (cytosol to lysosome)
   sulfate [cytosol] <=> sulfate [lysosome]

1314. Transport of 5-Hydroxyindoleacetate
   5-hydroxyindoleacetate [extracellular] + sulfate [cytosol] <=> 5-hydroxyindoleacetate [cytosol] + sulfate [extracellular]
   Genes: SLC4A1

1315. transport of sulfate (cytosol to extracellular)
   2 H+ [extracellular] + sulfate [extracellular] => 2 H+ [cytosol] + sulfate [cytosol]
   Genes: SLC26A1 or SLC26A2

1316. transport of sulfate (cytosol to endoplasmic reticulum)
   sulfate [endoplasmic reticulum] <=> sulfate [cytosol]

1317. Transport of Quinolinic Acid
   quinolinate [extracellular] + sulfate [cytosol] <=> quinolinate [cytosol] + sulfate [extracellular]
   Genes: SLC22A6

1318. transport of isocitrate and oxalate (cytosol to mitochondria)
   H+ [cytosol] + isocitrate [cytosol] + oxalate [mitochondria] => H+ [mitochondria] + isocitrate [mitochondria] + oxalate [cytosol]
   Genes: SLC25A1
   Evidence: PMID 14598172

1319. transport of oxalate (cytosol to mitochondria)
   oxalate [cytosol] + Pi [mitochondria] => oxalate [mitochondria] + Pi [cytosol]
   Genes: SLC25A10
   Evidence: PMID 14598172, 10585886, 4424886, 4441366, 5099217, 8329439

1320. transport of citrate and oxalate (cytosol to mitochondria)
   citrate [cytosol] + H+ [cytosol] + oxalate [mitochondria] => citrate [mitochondria] + H+ [mitochondria] + oxalate [cytosol]
   Genes: SLC25A1
   Evidence: PMID 14598172

1321. transport of chloride and oxalate (cytosol to extracellular)
   2 chloride [extracellular] + oxalate [cytosol] => 2 chloride [cytosol] + oxalate [extracellular]
   Genes: SLC26A6

1322. transport of cis-aconitate and oxalate (cytosol to mitochondria)
   cis-aconitate [cytosol] + H+ [cytosol] + oxalate [mitochondria] => cis-aconitate [mitochondria] + H+ [mitochondria] + oxalate [cytosol]
   Evidence: PMID 14598172

1323. transport of isocitrate (cytosol to peroxisome)
   isocitrate [cytosol] <=> isocitrate [peroxisome]
   Genes: PXMP2
   Evidence: PMID 19352492
   Note: PXMP2 forms a non-selective pore in the peroxisomal membrane; Pxmp2-/- mice keep part of this permeability (PMID:19352492)

1324. Transport of Isocitrate
   isocitrate [extracellular] <=> isocitrate [cytosol]

1325. Transport of Cis-Aconitate, Extracellular
   cis-aconitate [cytosol] + 3 Na+ [cytosol] <=> cis-aconitate [extracellular] + 3 Na+ [extracellular]

1326. transport of HCO3- and Na+ (cytosol to extracellular)
   2 HCO3- [cytosol] + Na+ [cytosol] => 2 HCO3- [extracellular] + Na+ [extracellular]
   Genes: SLC4A7 or SLC4A4 or SLC4A9 or SLC4A5

1327. transport of HCO3- and Na+ (cytosol to extracellular)
   3 HCO3- [cytosol] + Na+ [cytosol] => 3 HCO3- [extracellular] + Na+ [extracellular]
   Genes: SLC4A7 or SLC4A4 or SLC4A9 or SLC4A5

1328. transport of leukotriene C4 (cytosol to extracellular)
   HCO3- [cytosol] + leukotriene C4 [extracellular] => HCO3- [extracellular] + leukotriene C4 [cytosol]
   Genes: SLCO1B3 or SLCO1B1

1329. transport of leukotriene C4 (cytosol to extracellular)
   leukotriene C4 [cytosol] => leukotriene C4 [extracellular]
   Genes: ABCC1
   Evidence: PMID 2753893, 10064732

1330. Leukotriene Transport by ABCa8
   ATP [cytosol] + H2O [cytosol] + leukotriene C4 [extracellular] => ADP [cytosol] + H+ [cytosol] + leukotriene C4 [cytosol] + Pi [cytosol]
   Genes: ABCA8

1331. transport of bilirubin (cytosol to extracellular)
   bilirubin [extracellular] + HCO3- [cytosol] => bilirubin [cytosol] + HCO3- [extracellular]
   Genes: SLCO1B1

1332. transport of cholate (cytosol to extracellular)
   cholate [extracellular] + HCO3- [cytosol] => cholate [cytosol] + HCO3- [extracellular]
   Genes: SLCO1A2 or SLCO1B3 or SLCO1B1